ANDROGEN AND ESTROGEN SYNTHESIS AND METABOLISM in an organism or community that the file does not name
Subsystem of reduced_model_S35 (LewisLabUCSD/iCHO3K), a genome-scale metabolic model of an organism or community that the file does not name. It holds 19 reactions and 33 genes.

reaction | equation | compartment | EC | gene rule | PMID
GapFill-R04681 | nicotinamide adenine dinucleotide + estriol c ⇌ proton + nicotinamide adenine dinucleotide - reduced + 16alpha-hydroxyestrone | cytosol | - | Hsd17b1 or Hsd17b12 or Hsd17b2 or LOC100762147 or Hsd17b8 or Hsd17b7 | -
Steroid 17Alpha-Monooxygenase | proton + o2 + nicotinamide adenine dinucleotide phosphate - reduced + pregnenolone → h2o + nicotinamide adenine dinucleotide phosphate + 17alpha-hydroxypregnenolone | cytosol | - | LOC100758683 | -
3Beta-Hydroxy-Delta5-Steroid Dehydrogenase | nicotinamide adenine dinucleotide + 17alpha-hydroxypregnenolone → proton + nicotinamide adenine dinucleotide - reduced + pregn-5-ene-3,20-dione-17-ol | cytosol | - | LOC100770922 | -
Steroid Delta-Isomerase | pregn-5-ene-3,20-dione-17-ol → 17alpha-hydroxyprogesterone | cytosol | - | LOC100767530 | -
3Beta-Hydroxy-Delta5-Steroid Dehydrogenase | nicotinamide adenine dinucleotide + dehydroepiandrosterone → proton + nicotinamide adenine dinucleotide - reduced + androst-5-ene-3,17-dione | cytosol | - | LOC100770922 | -
Steroid Delta-Isomerase | androst-5-ene-3,17-dione → androst-4-ene-3,17-dione | cytosol | - | LOC100767530 | -
Delta4-3-Oxosteroid 5Beta-Reductase | proton + nicotinamide adenine dinucleotide phosphate - reduced + androst-4-ene-3,17-dione ⇌ nicotinamide adenine dinucleotide phosphate + 5alpha-androstane-3,17-dione | cytosol | - | Akr1d1 | -
Unspecific Monooxygenase | 2 proton + o2 + androst-4-ene-3,17-dione → h2o + 19-hydroxyandrostenedione | cytosol | - | LOC100766524 or LOC100750508 or LOC100754462 or LOC100765891 or LOC100765057 or LOC100769024 or LOC100759241 or LOC100751269 or LOC100755851 or LOC100769255 or LOC100761779 or LOC100754177 or LOC100772193 or LOC100766854 or LOC100771787 or LOC100772358 or LOC100774146 | -
Unspecific Monooxygenase | o2 + 19-hydroxyandrostenedione → hydrogen peroxide + 19-oxoandrostenedione | cytosol | - | LOC100766524 or LOC100750508 or LOC100754462 or LOC100765891 or LOC100765057 or LOC100769024 or LOC100759241 or LOC100751269 or LOC100755851 or LOC100769255 or LOC100761779 or LOC100754177 or LOC100772193 or LOC100766854 or LOC100771787 or LOC100772358 or LOC100774146 | -
Unspecific Monooxygenase | proton + o2 + 19-oxoandrostenedione → h2o + formate + estrone cytosol | cytosol | - | LOC100766524 or LOC100750508 or LOC100754462 or LOC100765891 or LOC100765057 or LOC100769024 or LOC100759241 or LOC100751269 or LOC100755851 or LOC100769255 or LOC100761779 or LOC100754177 or LOC100772193 or LOC100766854 or LOC100771787 or LOC100772358 or LOC100774146 | -
RE1587 | proton + o2 + nicotinamide adenine dinucleotide phosphate - reduced + estrone cytosol → h2o + nicotinamide adenine dinucleotide phosphate + 2-hydroxyestrone | cytosol | 1.14.14.1 | LOC100755851 and Por | -
RE1630 | s-adenosyl-l-methionine + 2-hydroxyestrone ⇌ proton + s-adenosyl-l-homocysteine + 2-methoxyestrone | cytosol | 2.1.1.6 | Comt | -
RE2386 | s-adenosyl-l-methionine + 2-hydroxyestradiol-17beta ⇌ proton + s-adenosyl-l-homocysteine + 2-methoxyestradiol-17beta | cytosol | 2.1.1.6 | Comt | -
RE2235 | proton + o2 + nicotinamide adenine dinucleotide phosphate - reduced + estrone cytosol → h2o + nicotinamide adenine dinucleotide phosphate + 16alpha-hydroxyestrone | cytosol | 1.14.13.-, 1.14.14.1 | LOC100751269 | -
3Beta-Hydroxy-Delta5-Steroid Dehydrogenase | nicotinamide adenine dinucleotide + dehydroepiandrosterone → proton + nicotinamide adenine dinucleotide - reduced + androst-5-ene-3,17-dione | endoplasmic reticulum | - | LOC100770922 | -
Steroid Delta-Isomerase | androst-5-ene-3,17-dione → androst-4-ene-3,17-dione | endoplasmic reticulum | - | LOC100767530 | -
3-Oxo-5Alpha-Steroid 4-Dehydrogenase (NADP+) | proton + nicotinamide adenine dinucleotide phosphate - reduced + tststerone c → nicotinamide adenine dinucleotide phosphate + 17beta-hydroxy-5alpha-androstan-3-one | cytosol | - | Srd5a2 or Srd5a3 or Srd5a1 | -
RE3108 | nicotinamide adenine dinucleotide phosphate + 5alpha-androstane-3alpha,17beta-diol ⇌ proton + nicotinamide adenine dinucleotide phosphate - reduced + 17beta-hydroxy-5alpha-androstan-3-one | cytosol | - | LOC100752553 | -
RE3013 | proton + o2 + nicotinamide adenine dinucleotide phosphate - reduced + estradiol c → h2o + nicotinamide adenine dinucleotide phosphate + 2-hydroxyestradiol-17beta | cytosol | 1.14.14.1 | LOC100758683 | -

Genes: Hsd17b1, Hsd17b12, Hsd17b2, LOC100762147, Hsd17b8, Hsd17b7, LOC100758683, LOC100770922, LOC100767530, Srd5a2, Srd5a3, Srd5a1, Akr1d1, LOC100766524, LOC100750508, LOC100754462, LOC100765891, LOC100765057, LOC100769024, LOC100759241, LOC100751269, LOC100755851, LOC100769255, LOC100761779, LOC100754177, LOC100772193, LOC100766854, LOC100771787, LOC100772358, LOC100774146, Por, Comt, LOC100752553